BF_BR (itsamit/BovineGut): Cyanoamino acid metabolism
Organism: an organism or community that the file does not name
3 reactions and 3 genes.
The model file names no subsystems; reactions are grouped by the subsystem or pathway that their identifiers have in BiGG, VMH, KEGG or MetaCyc, so a group may be only a fragment of its pathway.

1. (Z)-phenylacetaldehyde-oxime hydro-lyase, EC 4.99.1.7
   (Z)-Phenylacetaldehyde oxime ⇌ Benzyl cyanide + H2O  (c0br)
   Genes: fig|6666666.1104739.peg.724

2. formamide hydro lyase cyanide forming, EC 2.7.1.59, 4.2.1.66, 5.1.3.8
   Formamide ⇌ HCN + H2O  (c0bf)
   Genes: fig|6666666.1032887.peg.4024

3. (Z)-phenylacetaldehyde-oxime hydro-lyase, EC 4.99.1.7
   (Z)-Phenylacetaldehyde oxime ⇌ Benzyl cyanide + H2O  (c0bf)
   Genes: fig|6666666.1032887.peg.2349